Phenylalanine metabolism in Enterococcus faecalis WH257
Subsystem of AGORA2 Enterococcus faecalis WH257, a genome-scale metabolic model of Enterococcus faecalis WH257, version 2.01. It holds 11 reactions and 12 genes.

reaction | equation | compartment | EC | gene rule | PMID
DDPA: 3-deoxy-D-arabino-heptulosonate 7-phosphate synthetase | D-Erythrose 4-phosphate + H2O + Phosphoenolpyruvate => 2-Dehydro-3-deoxy-D-arabino-heptonate 7-phosphate + phosphate | cytosol | 4.1.2.15 | unknown genes and UCU_RS09960 | -
DHQS: 3-dehydroquinate synthase | 2-Dehydro-3-deoxy-D-arabino-heptonate 7-phosphate => 3-Dehydroquinate + phosphate | cytosol | 4.2.3.4 | UCU_RS09965 | -
DHQTi: 3-dehydroquinate dehydratase, irreversible | 3-Dehydroquinate => 3-Dehydroshikimate + H2O | cytosol | 4.2.1.10 | UCU_RS10755 | -
SHK3Dr: shikimate dehydrogenase | 3-Dehydroshikimate + H+ + NADPH <=> NADP+ + Shikimate | cytosol | 1.1.1.25 | UCU_RS09955 | -
SHKK: shikimate kinase | ATP + Shikimate => ADP + H+ + Shikimate 5-phosphate | cytosol | 2.7.1.71 | 1158628.3.1409_1.peg | -
PSCVT: 3-phosphoshikimate 1-carboxyvinyltransferase | Phosphoenolpyruvate + Shikimate 5-phosphate <=> 5-O-(1-Carboxyvinyl)-3-phosphoshikimate + phosphate | cytosol | 2.5.1.19 | 1158628.3.1408.peg | -
CHORS: chorismate synthase | 5-O-(1-Carboxyvinyl)-3-phosphoshikimate => chorismate + phosphate | cytosol | 4.2.3.5 | 1158628.3.1406.peg | -
CHORM: chorismate mutase | chorismate => Prephenate | cytosol | 5.4.99.5 | 1158628.3.221_10.peg | -
LARGNAT: L-arogenate:2-oxoglutarate aminotransferase | L-Arogenate + Oxaloacetate <=> L-aspartate + Prephenate | cytosol | 2.6.1.57 | 1158628.3.2006_21.peg or 1158628.3.719_21.peg or 1158628.3.96_21.peg | -
PPNDH: prephenate dehydratase | H+ + Prephenate => CO2 + H2O + keto-phenylpyruvate | cytosol | 4.2.1.51 | 1158628.3.1410_13.peg | -
PHETA1: Phenylalanine Transaminase | 2-Oxoglutarate + L-phenylalanine <=> L-glutamate + keto-phenylpyruvate | cytosol | 2.6.1.1, 2.6.1.42, 2.6.1.5, 2.6.1.57, 2.6.1.58, 2.6.1.9 | 1158628.3.2006_21.peg or 1158628.3.719_21.peg or 1158628.3.96_21.peg | -